328814.965 (emmamglass/ProbioticsAndWomensHealth): Valine, leucine and isoleucine degradation
Organism: Alistipes shahii
12 reactions and 8 genes.
The model file names no subsystems; reactions are grouped by the subsystem or pathway that their identifiers have in BiGG, VMH, KEGG or MetaCyc, so a group may be only a fragment of its pathway.
Identifiers like ash:AL1_16690 are KEGG genes, often of other species, which seem to stand in for this genome's matching genes.

reaction | equation | compartment | EC | gene rule | PMID
(S)-Methylmalonate semialdehyde:NAD+ oxidoreductase | 3-Oxo-2-methylpropanoate + H2O + NAD <-> Methylmalonate + NADH + 2 H+ | cytosol | 1.2.1.3 | ash:AL1_16690 | -
Methylmalonyl-Coa Epimerase | L-methylmalonyl-CoA <-> D-methylmalonyl-CoA | cytosol | 5.1.99.1 | ada:A5CPEGH6_20300 | -
(R)-Methylmalonyl-Coa Coa-Carbonylmutase | L-methylmalonyl-CoA <-> Succinyl-CoA | cytosol | 5.4.99.2 | ash:AL1_29930 or ash:AL1_29940 | -
Propionyl-Coa Carboxylase | ATP + Propionyl-CoA + H2CO3 -> ADP + Phosphate + H+ + D-methylmalonyl-CoA | cytosol | 6.4.1.3 | don:BSK21_08400 | -
Valine Transaminase | L-Valine + 2-Oxoglutarate <-> L-Glutamate + 3-Methyl-2-oxobutanoate | cytosol | 2.6.1.42, 2.6.1.6 | aok:A3BBH6_13060 | -
Isoleucine Transaminase | L-Isoleucine + 2-Oxoglutarate <-> L-Glutamate + 3MOP | cytosol | 2.6.1.42 | aok:A3BBH6_13060 | -
BRANCHED-CHAINAMINOTRANSFERLEU-RXN | L-Leucine + 2-Oxoglutarate <-> 4MOP + L-Glutamate | cytosol | 2.6.1.42, 2.6.1.6, 2.6.1.67 | aok:A3BBH6_13060 | -
3-methyl-2-oxobutanoate dehydrogenase, 4-Methyl-2-oxopentanoate transforming | TPP + H+ + 4MOP <-> 3-Methyl-1-hydroxybutyl-TPP + CO2 | cytosol | 1.2.4.4 | sta:STHERM_c19760 | -
3-methyl-2-oxobutanoate dehydrogenase, 3-Methyl-2-oxopentanoate transforming | TPP + H+ + 3MOP <-> 2-Methyl-1-hydroxybutyl-TPP + CO2 | cytosol | 1.2.4.4 | sta:STHERM_c19760 | -
3-methyl-2-oxobutanoate dehydrogenase | TPP + H+ + 3-Methyl-2-oxobutanoate <-> CO2 + 2-Methyl-1-hydroxypropyl-TPP | cytosol | 1.2.4.4 | sta:STHERM_c19760 | -
3-methyl-2-oxobutanoate dehydrogenase, 2-Methyl-1-hydroxypropyl-ThPP transforming | 2-Methyl-1-hydroxypropyl-TPP + Lipoamide <-> TPP + S-(2-Methylpropionyl)-dihydrolipoamide | cytosol | 1.2.4.4 | sta:STHERM_c19760 | -
Isovaleryl-Coa Dehydrogenase | Isovaleryl-CoA + FAD <-> Dimethylacryloyl-CoA + FADH2 | cytosol | 1.3.8.4, 1.3.99.10, 1.3.99.3 | laj:A0128_11770 | -